Glycerolipid metabolism in Pseudomonas mendocina (strain ymp)
Subsystem of Path2Models BMID000000140795, a genome-scale metabolic model of Pseudomonas mendocina (strain ymp). It holds 12 reactions and 22 genes.
The model assigns no subsystems; reactions are grouped by the KEGG pathway of their KEGG reaction, so a group may be only a fragment of its pathway. Arrows are two-way because the pipeline did not curate directions.

1. ATP:(R)-glycerate 3-phosphotransferase, EC 2.7.1.31
   H(+) + 3-phospho-D-glycerate + ADP ⇌ D-glycerate + ATP  (intracellular)
   Genes: Pmen_1439 or MetaCyc_GHR6_1459_MONOMER

2. D-Glyceraldehyde:NAD+ oxidoreductase, EC 1.2.1.3
   H2O + D-glyceraldehyde + NAD(+) ⇌ 2 H(+) + NADH(2-) + D-glycerate  (intracellular)
   Genes: Pmen_0440 or Pmen_1964

3. triacylglycerol acylhydrolase, EC 3.1.1.3, 3.1.1.34, 3.1.1.79
   H2O + a triacylglycerol ⇌ H(+) + 1,2-diacyl-sn-glycerol + fatty acid anion  (intracellular)
   Genes: Pmen_2564 or MetaCyc_GHR6_2608_MONOMER or MetaCyc_GHR6_2863_MONOMER or MetaCyc_GHR6_4497_MONOMER

4. 1,2-diacyl-sn-glycerol acylhydrolase, EC 3.1.1.-, 3.1.1.3, 3.1.1.79
   H2O + 1,2-diacyl-sn-glycerol ⇌ H(+) + a monoacylglycerol + fatty acid anion  (intracellular)
   Genes: Pmen_2564

5. 1-acylglycerol acylhydrolase, EC 3.1.1.23, 3.1.1.79
   H2O + a monoacylglycerol ⇌ H(+) + fatty acid anion + alditol  (intracellular)

6. ATP:glycerol 3-phosphotransferase, EC 2.7.1.30
   H(+) + sn-glycerol 3-phosphate(2-) + ADP ⇌ ATP + alditol  (intracellular)
   Genes: Pmen_3345 or MetaCyc_GHR6_3405_MONOMER

7. sn-glycerol-3-phosphate phosphohydrolase, EC 3.1.3.21
   H2O + sn-glycerol 3-phosphate(2-) ⇌ alditol + phosphate  (intracellular)
   Genes: Pmen_3345

8. ATP:1,2-diacylglycerol 3-phosphotransferase, EC 2.7.1.107
   H(+) + a 1,2-diacylglycerol-3-phosphate + ADP ⇌ ATP + 1,2-diacyl-sn-glycerol  (intracellular)
   Genes: Pmen_2480 or MetaCyc_GHR6_2524_MONOMER

9. 1,2-diacyl-sn-glycerol 3-phosphate phosphohydrolase, EC 3.1.3.4, 3.1.3.81
   1,2-diacyl-sn-glycerol + phosphate ⇌ a 1,2-diacylglycerol-3-phosphate + H2O  (intracellular)
   Genes: Pmen_2480

10. acyl-CoA:1-acyl-sn-glycerol-3-phosphate 2-O-acyltransferase, EC 2.3.1.51
   a 1,2-diacylglycerol-3-phosphate + CoA ⇌ 1-acyl-sn-glycerol 3-phosphate + acyl-CoA  (intracellular)
   Genes: Pmen_0011 or Pmen_1125 or Pmen_1770 or Pmen_2584 or MetaCyc_GHR6_2628_MONOMER

11. acyl-CoA:sn-glycerol-3-phosphate 1-O-acyltransferase, EC 2.3.1.15
   CoA + 1-acyl-sn-glycerol 3-phosphate ⇌ acyl-CoA + sn-glycerol 3-phosphate(2-)  (intracellular)
   Genes: Pmen_1626 or Pmen_3091 or Pmen_4024 or MetaCyc_GHR6_1646_MONOMER or MetaCyc_GHR6_3150_MONOMER

12. acyl-CoA:1,2-diacyl-sn-glycerol O-acyltransferase, EC 2.3.1.20
   CoA + a triacylglycerol ⇌ acyl-CoA + 1,2-diacyl-sn-glycerol  (intracellular)
   Genes: Pmen_2564